HISTIDINE METABOLISM in an organism or community that the file does not name
Subsystem of reduced_model_S38 (LewisLabUCSD/iCHO3K), a genome-scale metabolic model of an organism or community that the file does not name. It holds 3 reactions and 2 genes.

1. non-enzymatic (GAUGE-R04283)
   3 h2o + 4-imidazolone-5-propanoate <-> H+ + ammonium + 4-oxoglutaramate + formate  (cytosol)

2. imidazolonepropionase (IZPN), EC 3.5.2, 3.5.2.7
   h2o + 4-imidazolone-5-propanoate -> H+ + n-formimidoyl-l-glutamate  (cytosol)
   Genes: Amdhd1

3. Glutamate formimidoyltransferase (GluForTx), EC 2.1.2.5, 4.3.1.4
   H+ + 5,6,7,8-tetrahydrofolate + n-formimidoyl-l-glutamate -> l-glutamate(1-) + 5-formiminotetrahydrofolate  (cytosol)
   Genes: Ftcd